Glyoxylate and dicarboxylate metabolism in Streptococcus vestibularis
Subsystem of 1343.68 (emmamglass/ProbioticsAndWomensHealth), a genome-scale metabolic model of Streptococcus vestibularis. It holds 3 reactions and 5 genes.
The model file names no subsystems; reactions are grouped by the subsystem or pathway that their identifiers have in BiGG, VMH, KEGG or MetaCyc, so a group may be only a fragment of its pathway.
Gene identifiers with a prefix, such as stn:STND_0905, appear to be sequence matches in KEGG and can belong to other species.

1. Phosphoglycolate Phosphatase, Glyoxysomal (rxn35247_c), EC 3.1.3.18
   2-Phosphoglycolate + H2O -> Phosphate + Glycolate  (cytosol)
   Genes: stn:STND_0905 or stc:str0217 or orn:DV701_13055

2. Formyltetrahydrofolate Hydrolase (rxn32194_c), EC 3.5.1.10
   H2O + 10-Formyltetrahydrofolate <-> Formate + H+ + Tetrahydrofolate  (cytosol)
   Genes: hae:halTADL_3051

3. Aminomethyltransferase (rxn19763_c), EC 1.4.4.2, 1.8.1.4, 2.1.2.10
   NAD + Glycine + Tetrahydrofolate <-> 5-10-Methylenetetrahydrofolate + NADH + CO2 + NH3  (cytosol)
   Genes: strs:SSAL8618_05325